KBase model GCF_000008485.1: Cysteine and methionine metabolism
Organism: Legionella pneumophila subsp. pneumophila str. Philadelphia 1
7 reactions and 7 genes.
The model file names no subsystems; reactions are grouped by the subsystem or pathway that their identifiers have in BiGG, VMH, KEGG or MetaCyc, so a group may be only a fragment of its pathway.

reaction | equation | compartment | EC | gene rule | PMID
rxn00566_c0: L-Cysteine hydrogen-sulfide-lyase (deaminating; pyruvate-forming) | H2O + L-Cysteine <=> NH3 + Pyruvate + H+ + H2S | cytosol | 4.1.99.1, 4.4.1.1, 4.4.1.28 | lpg0890 | -
rxn00141_c0: S-Adenosyl-L-homocysteine hydrolase | H2O + S-Adenosyl-homocysteine <=> Homocysteine + Adenosine | cytosol | 3.3.1.1 | lpg2021 and lpg2172 | -
rxn00693_c0: 5-Methyltetrahydrofolate:L-homocysteine S-methyltransferase | Homocysteine + 5-Methyltetrahydrofolate => L-Methionine + Tetrahydrofolate | cytosol | 2.1.1.13 | - | -
rxn00126_c0: ATP:L-methionine S-adenosyltransferase | H2O + ATP + L-Methionine => Phosphate + PPi + S-Adenosyl-L-methionine + H+ | cytosol | 2.5.1.6 | lpg2022 | -
rxn06077_c0: L-methionine:oxidized-thioredoxin S-oxidoreductase | H2O + L-Methionine + trdox <=> L-Methionine S-oxide + trdrd | cytosol | 1.8.4.13, 1.8.4.14 | lpg2908 and lpg0104 and lpg2098 | -
rxn01303_c0: Acetyl-CoA:L-homoserine O-acetyltransferase | Acetyl-CoA + L-Homoserine => CoA + O-Acetyl-L-homoserine | cytosol | 2.3.1.31 | - | -
rxn02302_c0: O-Acetyl-L-homoserine succinate-lyase (adding cysteine) | L-Cysteine + O-Acetyl-L-homoserine => Acetate + H+ + Cystathionine | cytosol | 2.5.1.48 | - | -